Alanine and Aspartate Metabolism in Staphylococcus aureus subsp. aureus N315
Subsystem of Staphylococcus_aureus_subsp._aureus_N315_GCF_000009645.1 (wupeng1998/PEAR), a genome-scale metabolic model of Staphylococcus aureus subsp. aureus N315. It holds 5 reactions and 5 genes.
The model file names no subsystems; reactions are grouped by the subsystem or pathway that their identifiers have in BiGG, VMH, KEGG or MetaCyc, so a group may be only a fragment of its pathway.

1. Alanine racemase, EC 5.1.1.1
   L-Alanine <-> D-Alanine  (cytosol)
   Genes: WP_001281154.1

2. L-asparaginase, EC 3.4.19.5, 3.5.1.1, 3.5.1.38, 3.5.5.4
   L-Asparagine + H2O -> L-Aspartate + Ammonium  (cytosol)
   Genes: WP_000681757.1

3. Aspartate transaminase, EC 2.6.1.1, 2.6.1.57
   2-Oxoglutarate + L-Aspartate <-> L-Glutamate + Oxaloacetate  (cytosol)
   Genes: WP_001068542.1

4. E L-alanine-alpha-keto acid aminotransferase, EC 2.6.1.12
   1198 L-Alanine + 1198 Oxaloacetate <-> 1198 L-Aspartate + 1198 Pyruvate  (cytosol)
   Genes: WP_000291420.1

5. Asparagine synthetase
   L-Aspartate + ATP + Ammonia -> ADP + L-Asparagine + Phosphate  (cytosol)
   Genes: Unknow

Genes: WP_000681757.1, WP_001068542.1, WP_001281154.1, WP_000291420.1, Unknow